Other glycan degradation - Burkholderia sp. PAMC 28687
KEGG pathway bui00511
Organism: Burkholderia sp. PAMC 28687 (Prokaryotes > Bacteria > Betaproteobacteria > Burkholderia)
Derived from the reference map by orthology, which does not show that the pathway is active here.
Class: Metabolism > Glycan biosynthesis and metabolism

Genes
- AX768_02635: beta-N-acetylhexosaminidase [K12373; EC 3.2.1.52]
- AX768_08445: beta-mannosidase [K01192; EC 3.2.1.25]
